1382925.3 (emmamglass/reconstructor): Phenylalanine metabolism
Organism: Helicobacter pylori oki673
7 reactions and 7 genes.
The model file names no subsystems; reactions are grouped by the subsystem or pathway that their identifiers have in BiGG, VMH, KEGG or MetaCyc, so a group may be only a fragment of its pathway.
Identifiers like hpyg:HPOKI673_04775 are KEGG genes, often of other species, which seem to stand in for this genome's matching genes.

1. D-phenylalanine:(acceptor) oxidoreductase (deaminating) (rxn05991_c), EC 1.4.99.1
   D-Phenylalanine + H2O + A <=> Phenylpyruvate + NH3 + AH2  (cytosol)
   Genes: hpyg:HPOKI673_04775

2. Phenylalanine Transaminase (rxn38254_c), EC 2.6.1.1, 2.6.1.5, 2.6.1.57
   L-Glutamate + Phenylpyruvate <=> 2-Oxoglutarate + L-Phenylalanine  (cytosol)
   Genes: hpyg:HPOKI673_03410

3. 2-hydroxy-6-ketononotrienedioate hydrolase (rxn04604_c), EC 3.7.1.-, 3.7.1.14
   2-Hydroxy-6-ketononatrienedioate + H2O => Oxopent-4-enoate + H+ + Fumarate  (cytosol)
   Genes: crx:CRECT_1183

4. 2-oxopent-4-enoate hydratase (rxn01893_c), EC 4.2.1.80
   Oxopent-4-enoate + H2O <=> 4-Hydroxy-2-oxovalerate  (cytosol)
   Genes: ebw:BWG_0239

5. 2-Hydroxy-6-Oxonona-2,4-Diene-1,9-Dioate Succinylhydrolase (rxn01895_c), EC 3.7.1.-, 3.7.1.14
   2-Hydroxy-6-oxonona-2,4-diene-1,9-dioate + H2O => Succinate + H+ + Oxopent-4-enoate  (cytosol)
   Genes: crx:CRECT_1183

6. 2-phenylacetamide amidohydrolase (rxn32389_c), EC 3.5.1.4
   2-Phenylacetamide + H2O + H+ <=> NH3 + PACT  (cytosol)
   Genes: hpj:jhp_0279

7. Phenylacetate-Coa Ligase (rxn30045_c), EC 6.2.1.30
   PACT + ATP + CoA => Phenylacetyl-CoA + PPi + AMP + 2 H+  (cytosol)
   Genes: dalk:DSCA_28400 or dwd:DSCW_47150

Genes: hpyg:HPOKI673_04775, crx:CRECT_1183, dalk:DSCA_28400, dwd:DSCW_47150, hpyg:HPOKI673_03410, hpj:jhp_0279, ebw:BWG_0239